3-hydroxypropanoate cycle in an organism or community that the file does not name
Subsystem of Mada106 (Talon-Jost/SynCom), a genome-scale metabolic model of an organism or community that the file does not name. It holds 12 reactions and 16 genes.

1. carbonate hydro-lyase (carbon-dioxide-forming) (rxn00102_c0), EC 4.2.1.1
   H+ + H2CO3 <-> H2O + CO2  (cytosol)
   Genes: (gnl_DSMZ_unitig_0_quiver_consensus_2633493_2634593 or gnl_DSMZ_unitig_0_quiver_consensus_443955_445172) and gnl_DSMZ_unitig_0_quiver_consensus_449852_450781
   KEGG R00132, R10092; MetaNetX MNXR100482

2. (3S)-3-carboxy-3-hydroxypropanoyl-CoA glyoxylate-lyase (acetyl-CoA-forming) (rxn00331_c0), EC 4.1.3.24
   Malyl-CoA <-> Glyoxalate + Acetyl-CoA  (cytosol)
   Genes: gnl_DSMZ_unitig_0_quiver_consensus_687072_688127
   KEGG R00473; MetaNetX MNXR106546

3. Acetyl-CoA carbon-dioxide ligase (rxn05321_c0), EC 2.1.3.15
   Acetyl-CoA + carboxybiotin -> Malonyl-CoA + BIOT  (cytosol)

4. 3-oxopropanoate:NADP+ oxidoreductase (CoA-malonylating) (rxn00532_c0), EC 1.2.1.18
   NADP + CoA + 3-Oxopropanoate <-> H+ + NADPH + Malonyl-CoA  (cytosol)
   Genes: gnl_DSMZ_unitig_0_quiver_consensus_3193474_3192038
   KEGG R00740; MetaNetX MNXR106663

5. Acetyl-CoA:carbon-dioxide ligase (ADP-forming) (rxn06673_c0), EC 2.1.3.15
   Acetyl-CoA + Carboxybiotin-carboxyl-carrier protein -> Malonyl-CoA + Holo-[carboxylase]  (cytosol)
   KEGG R04386; MetaNetX MNXR95220

6. biotin-carboxyl-carrier-protein:carbon-dioxide ligase (ADP-forming) (rxn06672_c0), EC 6.3.4.14
   ATP + H2CO3 + Holo-[carboxylase] -> Phosphate + H+ + ADP + Carboxybiotin-carboxyl-carrier protein  (cytosol)
   Genes: gnl_DSMZ_unitig_0_quiver_consensus_1919650_1921029 or gnl_DSMZ_unitig_0_quiver_consensus_2337352_2339112 or gnl_DSMZ_unitig_0_quiver_consensus_508565_511753
   KEGG R04385; MetaNetX MNXR96330

7. L-erythro-3-Methylmalyl-CoA glyoxylate-lyase (propanoyl-CoA-forming) (rxn00682_c0), EC 4.1.3.24
   H+ + Glyoxalate + Propionyl-CoA <-> L-erythro-3-Methylmalyl-CoA  (cytosol)
   Genes: gnl_DSMZ_unitig_0_quiver_consensus_687072_688127
   KEGG R00934; MetaNetX MNXR106758

8. (R)-Methylmalonyl-CoA CoA-carbonylmutase (rxn00602_c0), EC 5.4.99.2
   L-methylmalonyl-CoA <-> Succinyl-CoA  (cytosol)
   Genes: gnl_DSMZ_unitig_0_quiver_consensus_565226_567007 and (gnl_DSMZ_unitig_0_quiver_consensus_567052_569223 or gnl_DSMZ_unitig_0_quiver_consensus_844234_846168)
   KEGG R00833; MetaNetX MNXR101661

9. Propanoyl-CoA:carbon-dioxide ligase (ADP-forming) (rxn01355_c0), EC 6.4.1.3
   ATP + H2CO3 + Propionyl-CoA -> Phosphate + H+ + ADP + D-methylmalonyl-CoA  (cytosol)
   Genes: gnl_DSMZ_unitig_0_quiver_consensus_1899236_1900618 or gnl_DSMZ_unitig_0_quiver_consensus_2312037_2313608 or gnl_DSMZ_unitig_0_quiver_consensus_2327750_2326266
   KEGG R01859; MetaNetX MNXR103100

10. Methylmalonyl-CoA epimerase (rxn01996_c0), EC 5.1.99.1
   L-methylmalonyl-CoA <-> D-methylmalonyl-CoA  (cytosol)
   KEGG R02765; MetaNetX MNXR101657

11. 3-Hydroxypropionyl-CoA hydro-lyase (rxn02181_c0), EC 4.2.1.17
   3-Hydroxypropanoyl-CoA <-> H2O + Acrylyl-CoA  (cytosol)
   Genes: gnl_DSMZ_unitig_0_quiver_consensus_41105_43258 or gnl_DSMZ_unitig_0_quiver_consensus_695741_694884
   KEGG R03045; MetaNetX MNXR100691

12. butanoyl-CoA:carbon-dioxide ligase (ADP-forming) (rxn14157_c0), EC 6.4.1.3
   4 H+ + ATP + H2CO3 + Butyryl-CoA -> Phosphate + ADP + Ethylmalonyl-CoA  (cytosol)
   Genes: gnl_DSMZ_unitig_0_quiver_consensus_1899236_1900618 or gnl_DSMZ_unitig_0_quiver_consensus_2312037_2313608 or gnl_DSMZ_unitig_0_quiver_consensus_2327750_2326266
   KEGG R08924; MetaNetX MNXR112415

Genes: gnl_DSMZ_unitig_0_quiver_consensus_2633493_2634593, gnl_DSMZ_unitig_0_quiver_consensus_443955_445172, gnl_DSMZ_unitig_0_quiver_consensus_449852_450781, gnl_DSMZ_unitig_0_quiver_consensus_687072_688127, gnl_DSMZ_unitig_0_quiver_consensus_3193474_3192038, gnl_DSMZ_unitig_0_quiver_consensus_565226_567007, gnl_DSMZ_unitig_0_quiver_consensus_567052_569223, gnl_DSMZ_unitig_0_quiver_consensus_844234_846168, gnl_DSMZ_unitig_0_quiver_consensus_1899236_1900618, gnl_DSMZ_unitig_0_quiver_consensus_2312037_2313608, gnl_DSMZ_unitig_0_quiver_consensus_2327750_2326266, gnl_DSMZ_unitig_0_quiver_consensus_41105_43258, gnl_DSMZ_unitig_0_quiver_consensus_695741_694884, gnl_DSMZ_unitig_0_quiver_consensus_1919650_1921029, gnl_DSMZ_unitig_0_quiver_consensus_2337352_2339112, gnl_DSMZ_unitig_0_quiver_consensus_508565_511753